AGORA2 Escherichia coli P0299917 7: Sulfur metabolism
Organism: Escherichia coli P0299917 7
8 reactions and 10 genes.

- Menaquinol 8 + Phosphoadenosine phosphosulfate -> 2 H+ + Menaquinone 8 + adenosine 3,5-bismonophosphate(4-) + Sulfite in the cytosol. Adenosine phosphosulfate reductase (Menaquinol) (EC 1.8.4.8), encoded by 1116053.3.3037_12.peg.
- 5 H+ + 3 NADPH + Sulfite -> 3 H2O + Hydrogen sulfide + 3 NADP+ in the cytosol. sulfite reductase (NADPH2) (EC 1.8.1.2), encoded by 1116053.3.3038_14.peg or 1116053.3.3039_15.peg.
- hydrogen cyanide + thiosulfate(2-) <-> H+ + Sulfite + thiocyanate in the cytosol. Thiosulfate Sulfurtransferase (EC 2.8.1.1), encoded by ECP02999177_RS18940. MetaNetX MNXR68599.
- ATP + GTP + H2O + sulfate -> 5-adenylyl sulfate(2-) + GDP + phosphate + Diphosphate in the cytosol. Sulfate adenyltransferase (EC 2.7.7.4), encoded by ECP02999177_RS15360 and ECP02999177_RS15355. MetaNetX MNXR69878.
- 2-Oxoglutarate + O2 + Taurine -> Aminoacetaldehyde + CO2 + H+ + Sulfite + Succinate in the cytosol. Taurine dioxygenase (EC 1.14.11.17), encoded by ECP02999177_RS02020. MetaNetX MNXR69939.
- Reduced FMN + O2 + Taurine -> Aminoacetaldehyde + FMN + H2O + H+ + Sulfite in the cytosol. FMN-dependent monooxygenase taurine, encoded by ECP02999177_RS05590. MetaNetX MNXR82821.
- H2O + Phosphoadenosine phosphosulfate + Reduced thioredoxin -> AMP + 2 H+ + phosphate + Sulfite + Oxidized thioredoxin in the cytosol. AMP,sulfite:thioredoxin-disulfide oxidoreductase(adenosine-5-phosphosulfate-forming) (EC 1.8.4.10), encoded by ECP02999177_RS15415 and unknown gene. MetaNetX MNXR81713.
- H+ + NADPH + Oxidized thioredoxin <-> NADP+ + Reduced thioredoxin in the cytosol. Thioredoxin reductase (EC 1.8.1.9), encoded by ECP02999177_RS05130. MetaNetX MNXR84310.